Lactobacillus sp. HMSC078F07 (Tjmoutinho/Lactobacillus): Retinol metabolism
Organism: Lactobacillus sp. HMSC078F07
4 reactions and 3 genes.
The model file names no subsystems; reactions are grouped by the subsystem or pathway that their identifiers have in BiGG, VMH, KEGG or MetaCyc, so a group may be only a fragment of its pathway.

1. Palmitoyl-CoA:retinol O-acyltransferase (rxn01701_c), EC 2.3.1.76
   Palmitoyl-CoA + Retinol ⇌ CoA + Retinol palmitate  (cytosol)
   Genes: 1715181_._3_._peg_._526

2. Acyl-CoA:retinol O-acyltransferase (rxn06160_c), EC 2.3.1.76
   Retinol + Acyl-CoA ⇌ CoA + H+ + Retinyl ester  (cytosol)
   Genes: 1715181_._3_._peg_._526

3. Retinol:NAD+ oxidoreductase (rxn01530_c), EC 1.1.1.1, 1.1.1.105
   NAD + Retinol ⇌ NADH + H+ + Retinal  (cytosol)
   Genes: 1715181_._3_._peg_._1724 or 1715181_._3_._peg_._2802

4. Palmitoyl-CoA:retinol O-acyltransferase (rxn11892_c), EC 2.3.1.76
   Palmitoyl-CoA + 11-cis-Retinol ⇌ CoA + 11-cis-Retinyl palmitate  (cytosol)
   Genes: 1715181_._3_._peg_._526